One subsystem of AGORA2 Escherichia coli BCE008 MS 13, a genome-scale metabolic model of Escherichia coli BCE008 MS 13, version 2.01: 7 reactions and 6 genes.

reaction | equation | compartment | EC | gene rule | PMID
carbamate hydro-lyase | Cyanate + H2O → Carbamate | cytosol | 4.2.1.104 | WP_000616241.1 or ECBCE008MS13_RS21310 | -
carbamate hydro-lyase | Carbamate + 2 H+ ⇌ CO2 + Ammonium | cytosol | 4.2.1.104 | WP_000616241.1 or ECBCE008MS13_RS21310 | -
Cyanate C-N-lyase | Cyanate + H+ + Bicarbonate ⇌ Carbamate + CO2 | cytosol | - | WP_000616241.1 or ECBCE008MS13_RS21310 | -
NADH:hydroxylamine oxidoreductase | H2O + NAD+ + Ammonium ⇌ 2 H+ + Hydroxylamine + NADH | cytosol | - | ECBCE008MS13_RS18805 or WP_000458809.1 | -
nitric oxide dioxygenase | NADH + 2 Nitric oxide + 2 O2 → H+ + NAD+ + 2 Nitrate | cytosol | 1.14.12.17 | 1116471.3.3059_88.peg | -
nitric oxide dioxygenase | NADPH + 2 Nitric oxide + 2 O2 → H+ + NADP+ + 2 Nitrate | cytosol | 1.14.12.17 | 1116471.3.3059_88.peg | -
Ureidoglycolate hydrolase | H2O + 2 H+ + (-)-Ureidoglycolate → CO2 + glyoxylate + 2 Ammonium | cytosol | 3.5.3.19 | ECBCE008MS13_RS20560 | -

Subsystem: Nitrogen metabolism